Glycerophospholipid metabolism in an organism or community that the file does not name
Subsystem of ModelinRefCondition_btocophe_c (bgoli/cbmpy-dev), a genome-scale metabolic model of an organism or community that the file does not name. It holds 24 reactions.
The model file names no subsystems; reactions are grouped by the subsystem or pathway that their identifiers have in BiGG, VMH, KEGG or MetaCyc, so a group may be only a fragment of its pathway.

1. glycerol-3-phosphate acyltransferase (C16_1), EC 2.3.1.15
   cis-hexadec-9-enoyl-[acyl-carrier protein] (n-C16_1) + Glycerol 3-phosphate → acyl carrier protein + 1-hexadec-9-enoyl-sn-glycerol 3-phosphate  (cytosol)

2. 1-hexadec-7-enoyl-sn-glycerol 3-phosphate O-acyltransferase (n-C16_1), EC 2.3.1.51
   cis-hexadec-9-enoyl-[acyl-carrier protein] (n-C16_1) + 1-hexadec-9-enoyl-sn-glycerol 3-phosphate → acyl carrier protein + 1,2-dihexadec-9-enoyl-sn-glycerol 3-phosphate  (cytosol)

3. Phosphatidate phosphatase (n-C16_1)
   H2O + 1,2-dihexadec-9-enoyl-sn-glycerol 3-phosphate → Phosphate + 1,2-Diacyl-sn-glycerol (dihexadec-9-enoyl, n-C16_1)  (cytosol)

4. CDP-diacylglycerol synthetase (n-C16_1), EC 2.7.7.41
   H+ + 1,2-dihexadec-9-enoyl-sn-glycerol 3-phosphate + CTP → Diphosphate + CDP-1,2-dihexadec-9-enoylglycerol  (cytosol)

5. Phosphatidylglycerol synthase (n-C16_1), EC 2.7.8.5
   CDP-1,2-dihexadec-9-enoylglycerol + Glycerol 3-phosphate → H+ + CMP + Phosphatidylglycerophosphate (dihexadec-9-enoyl, n-C16_1)  (cytosol)

6. phosphatidylglycerol phosphate phosphatase (n-C16_1), EC 3.1.3.27
   H2O + Phosphatidylglycerophosphate (dihexadec-9-enoyl, n-C16_1) → Phosphate + Phosphatidylglycerol (dihexadec-9-enoyl, n-C16_1)  (cytosol)

7. glycerol-3-phosphate acyltransferase (C16_0), EC 2.3.1.15
   Palmitoyl-ACP (n-C16_0ACP) + Glycerol 3-phosphate → acyl carrier protein + 1-hexadecanoyl-sn-glycerol 3-phosphate  (cytosol)

8. 1-hexadecanoyl-sn-glycerol 3-phosphate O-acyltransferase (n-C16_0), EC 2.3.1.51
   Palmitoyl-ACP (n-C16_0ACP) + 1-hexadecanoyl-sn-glycerol 3-phosphate → acyl carrier protein + 1,2-dihexadecanoyl-sn-glycerol 3-phosphate  (cytosol)

9. CDP-diacylglycerol synthetase (n-C16_0), EC 2.7.7.41
   H+ + 1,2-dihexadecanoyl-sn-glycerol 3-phosphate + CTP → Diphosphate + CDP-1,2-dihexadecanoylglycerol  (cytosol)

10. Phosphatidylglycerol synthase (n-C16_0), EC 2.7.8.5
   CDP-1,2-dihexadecanoylglycerol + Glycerol 3-phosphate → H+ + CMP + Phosphatidylglycerophosphate (dihexadecanoyl, n-C16_0)  (cytosol)

11. phosphatidylglycerol phosphate phosphatase (n-C16_0), EC 3.1.3.27
   H2O + Phosphatidylglycerophosphate (dihexadecanoyl, n-C16_0) → Phosphate + Phosphatidylglycerol (dihexadecanoyl, n-C16_0)  (cytosol)

12. Phosphatidate phosphatase (n-C16_0), EC 3.1.3.4
   H2O + 1,2-dihexadecanoyl-sn-glycerol 3-phosphate → Phosphate + 1,2-Diacyl-sn-glycerol (dihexadecanoyl, n-C16_0)  (cytosol)

13. glycerol-3-phosphate acyltransferase (C18_1), EC 2.3.1.15
   cis-octadec-11-enoyl-[acyl-carrier protein] (n-C18_1) + Glycerol 3-phosphate → acyl carrier protein + 1-octadec-11-enoyl-sn-glycerol 3-phosphate  (cytosol)

14. 1-octadec-7-enoyl-sn-glycerol 3-phosphate O-acyltransferase (n-C18_1), EC 2.3.1.51
   1-octadec-11-enoyl-sn-glycerol 3-phosphate + cis-octadec-11-enoyl-[acyl-carrier protein] (n-C18_1) → acyl carrier protein + 1,2-dioctadec-11-enoyl-sn-glycerol 3-phosphate  (cytosol)

15. CDP-diacylglycerol synthetase (n-C18_1), EC 2.7.7.41
   H+ + 1,2-dioctadec-11-enoyl-sn-glycerol 3-phosphate + CTP → Diphosphate + CDP-1,2-dioctadec-11-enoylglycerol  (cytosol)

16. Phosphatidylglycerol synthase (n-C18_1), EC 2.7.8.5
   CDP-1,2-dioctadec-11-enoylglycerol + Glycerol 3-phosphate → H+ + CMP + Phosphatidylglycerophosphate (dioctadec-11-enoyl, n-C18_1)  (cytosol)

17. phosphatidylglycerol phosphate phosphatase (n-C18_1), EC 3.1.3.27
   H2O + Phosphatidylglycerophosphate (dioctadec-11-enoyl, n-C18_1) → Phosphate + Phosphatidylglycerol (dioctadec-enoyl, n-C18_1)  (cytosol)

18. Phosphatidate phosphatase (n-C18_1)
   H2O + 1,2-dioctadec-11-enoyl-sn-glycerol 3-phosphate → Phosphate + 1,2-Diacyl-sn-glycerol (dioctadec-11-enoyl, n-C18_1)  (cytosol)

19. glycerol-3-phosphate acyltransferase (C18_0), EC 2.3.1.15
   Octadecanoyl-ACP (n-C18_0ACP) + Glycerol 3-phosphate → acyl carrier protein + 1-octadecanoyl-sn-glycerol 3-phosphate  (cytosol)

20. 1-octadecanoyl-sn-glycerol 3-phosphate O-acyltransferase (n-C18_0), EC 2.3.1.51
   1-octadecanoyl-sn-glycerol 3-phosphate + Octadecanoyl-ACP (n-C18_0ACP) → acyl carrier protein + 1,2-dioctadecanoyl-sn-glycerol 3-phosphate  (cytosol)

21. Phosphatidate phosphatase (n-C18_0)
   H2O + 1,2-dioctadecanoyl-sn-glycerol 3-phosphate → Phosphate + 1,2-Diacyl-sn-glycerol (dioctadecanoyl, n-C18_0)  (cytosol)

22. CDP-diacylglycerol synthetase (n-C18_0), EC 2.7.7.41
   H+ + 1,2-dioctadecanoyl-sn-glycerol 3-phosphate + CTP → Diphosphate + CDP-1,2-dioctadecanoylglycerol  (cytosol)

23. Phosphatidylglycerol synthase (n-C18_0), EC 2.7.8.5
   CDP-1,2-dioctadecanoylglycerol + Glycerol 3-phosphate → H+ + CMP + Phosphatidylglycerophosphate (dioctadecanoyl, n-C18_0)  (cytosol)

24. phosphatidylglycerol phosphate phosphatase (n-C18_0), EC 3.1.3.27
   H2O + Phosphatidylglycerophosphate (dioctadecanoyl, n-C18_0) → Phosphate + Phosphatidylglycerol (dioctadecanoyl, n-C18_0)  (cytosol)